Glutathione metabolism in an organism or community that the file does not name
Subsystem of HOT1A3_annotate_genome_gapfill_model_SEED_model (wosnat/HOT1A3-model), a genome-scale metabolic model of an organism or community that the file does not name. It holds 8 reactions and 19 genes.
The model file names no subsystems; reactions are grouped by the subsystem or pathway that their identifiers have in BiGG, VMH, KEGG or MetaCyc, so a group may be only a fragment of its pathway.

1. gamma-L-Glutamyl-L-cysteine:glycine ligase (ADP-forming), EC 6.3.2.3
   ATP + Glycine + gamma-Glutamylcysteine => ADP + Phosphate + GSH + H+  (cytosol_0)
   Genes: ACZ81_RS00750 or ACZ81_RS14915

2. Glutathione:cystine oxidoreductase, EC 1.8.4.4
   2 GSH + Cystine <=> Oxidized glutathione + 2 Cysteine  (cytosol_0)
   Genes: ACZ81_RS16280

3. glutathione:NADP+ oxidoreductase, EC 1.6.4.2, 1.8.1.7
   NADP + 2 GSH <=> NADPH + H+ + Oxidized glutathione  (cytosol_0)
   Genes: ACZ81_RS17550

4. Glutathione:hydrogen-peroxide oxidoreductase, EC 1.11.1.9
   H2O2 + 2 GSH => 2 H2O + Oxidized glutathione  (cytosol_0)
   Genes: ACZ81_RS11035 or ACZ81_RS09940

5. glutathione gamma glutamylaminopeptidase, EC 2.3.2.2, 3.4.19.13
   H2O + GSH <=> L-Glutamate + Cys-Gly  (cytosol_0)
   Genes: ACZ81_RS02395 or ACZ81_RS07895 or ACZ81_RS11015 or ACZ81_RS01825

6. L-Glutamate:L-cysteine gamma-ligase (ADP-forming), EC 6.3.2.2
   ATP + L-Glutamate + L-Cysteine => ADP + Phosphate + H+ + gamma-Glutamylcysteine  (cytosol_0)
   Genes: ACZ81_RS05835

7. L cysteinylglycine dipeptidase, EC 3.4.11.1, 3.4.11.2, 3.4.11.23
   H2O + Cys-Gly <=> Glycine + L-Cysteine  (cytosol_0)
   Genes: ACZ81_RS10220 or ACZ81_RS08315 or ACZ81_RS17795 or ACZ81_RS04825 or ACZ81_RS15625 or ACZ81_RS11945 or ACZ81_RS15925

8. gamma-L-Glutamyl-L-cysteinyl-glycine:spermidine ligase (ADP-forming), EC 6.3.1.8, 6.3.1.9
   ATP + GSH + Spermidine => ADP + Phosphate + H+ + Glutathionylspermidine  (cytosol_0)
   Genes: ACZ81_RS14785

Genes: ACZ81_RS00750, ACZ81_RS14915, ACZ81_RS05835, ACZ81_RS16280, ACZ81_RS10220, ACZ81_RS08315, ACZ81_RS17795, ACZ81_RS04825, ACZ81_RS15625, ACZ81_RS11945, ACZ81_RS15925, ACZ81_RS11035, ACZ81_RS09940, ACZ81_RS02395, ACZ81_RS07895, ACZ81_RS11015, ACZ81_RS01825, ACZ81_RS17550, ACZ81_RS14785